tropane alkaloids biosynthesis in an organism or community that the file does not name
Subsystem of filtered-Reactions.tbl (DriesClose/Validation-PaRMMoSaHN), a genome-scale metabolic model of an organism or community that the file does not name. It holds 3 reactions and 3 genes.

reaction | equation | compartment | EC | gene rule | PMID
rxn00493_c0: L-Phenylalanine:2-oxoglutarate aminotransferase | 2-Oxoglutarate + L-Phenylalanine <-> L-Glutamate + Phenylpyruvate | cytosol | 2.6.1.1, 2.6.1.57, 2.6.1.27 | HFBJIN_09260 or HFBJIN_21080 or HFBJIN_22180 | -
rxn00527_c0: L-Tyrosine:2-oxoglutarate aminotransferase | 2-Oxoglutarate + L-Tyrosine <-> L-Glutamate + p-hydroxyphenylpyruvate | cytosol | 2.6.1.1 | HFBJIN_09260 or HFBJIN_21080 or HFBJIN_22180 | -
rxn01270_c0: L-arogenate:2-oxoglutarate aminotransferase | Oxaloacetate + Pretyrosine <-> L-Aspartate + Prephenate | cytosol | 2.6.1.78 | HFBJIN_09260 or HFBJIN_21080 or HFBJIN_22180 | -